AGORA2 Enterobacter cloacae subsp cloacae ATCC 13047: Peptide metabolism
Organism: Enterobacter cloacae subsp cloacae ATCC 13047
18 reactions and 8 genes.

- L-alanyl-L-aspartate + H2O <-> L-alanine + L-aspartate in the cytosol. Hydrolysis of L-alanyl-L-aspartate (EC 3.4.11.23), encoded by (YP_003611482.1 or ECL_00970) or (ECL_04594 or ECL_03785) or ECL_02707 or ECL_01067 or ECL_02891 or ECL_03872 or ECL_02891.
- L-alanyl-L-glutamine + H2O <-> L-alanine + L-glutamine in the cytosol. Hydrolysis of L-alanyl-L-glutamine (EC 3.4.11.23), encoded by (ECL_00970 or YP_003611482.1) or (ECL_03785 or ECL_04594) or ECL_02707 or ECL_01067 or ECL_02891 or ECL_03872 or ECL_02891.
- L-alanyl-L-glutamate + H2O <-> L-alanine + L-glutamate in the cytosol. Hydrolysis of L-alanyl-L-glutamate (EC 3.4.11.23), encoded by (ECL_00970 or YP_003611482.1) or (ECL_04594 or ECL_03785) or ECL_02707 or ECL_01067 or ECL_02891 or ECL_03872 or ECL_02891.
- L-alanylglycine + H2O <-> L-alanine + Glycine in the cytosol. Hydrolysis of L-alanylglycine (EC 3.4.11.23), encoded by (ECL_00970 or YP_003611482.1) or (ECL_04594 or ECL_03785) or ECL_02707 or ECL_01067 or ECL_02891 or ECL_03872 or ECL_02891.
- L-alanyl-L-histidine + H2O <-> L-alanine + L-histidine in the cytosol. Hydrolysis of L-alanyl-L-histidine (EC 3.4.11.23), encoded by (YP_003611482.1 or ECL_00970) or (ECL_04594 or ECL_03785) or ECL_02707 or ECL_01067 or ECL_02891 or ECL_03872 or ECL_02891.
- L-alanyl-L-leucine + H2O <-> L-alanine + L-leucine in the cytosol. Hydrolysis of L-alanyl-L-leucine (EC 3.4.11.23), encoded by (YP_003611482.1 or ECL_00970) or (ECL_04594 or ECL_03785) or ECL_02707 or ECL_01067 or ECL_02891 or ECL_03872 or ECL_02891.
- L-alanyl-L-threonine + H2O <-> L-alanine + L-threonine in the cytosol. Hydrolysis of L-alanyl-L-threonine (EC 3.4.11.23), encoded by (YP_003611482.1 or ECL_00970) or (ECL_03785 or ECL_04594) or ECL_02707 or ECL_01067 or ECL_02891 or ECL_03872 or ECL_02891.
- H2O + L-methionyl-L-alanine <-> L-alanine + L-methionine in the cytosol. Hydrolysis of L-methionyl-L-alanine (EC 3.4.11.23), encoded by (YP_003611482.1 or ECL_00970) or (ECL_04594 or ECL_03785) or ECL_02707 or ECL_01067 or ECL_02891 or ECL_03872 or ECL_02891.
- Glycyl-L-methionine + H2O <-> Glycine + L-methionine in the cytosol. Hydrolysis of Glycyl-L-methionine (EC 3.4.11.23), encoded by (YP_003611482.1 or ECL_00970) or (ECL_04594 or ECL_03785) or ECL_02707 or ECL_01067 or ECL_02891 or ECL_03872 or ECL_02891.
- Glycyl-L-asparagine + H2O <-> L-asparagine + Glycine in the cytosol. Hydrolysis of Glycyl-L-asparagine (EC 3.4.11.23), encoded by (YP_003611482.1 or ECL_00970) or (ECL_03785 or ECL_04594) or ECL_02707 or ECL_01067 or ECL_02891 or ECL_03872 or ECL_02891.
- Glycyl-L-aspartate + H2O <-> L-aspartate + Glycine in the cytosol. Hydrolysis of Glycyl-L-aspartate (EC 3.4.11.23), encoded by (ECL_00970 or YP_003611482.1) or (ECL_03785 or ECL_04594) or ECL_02707 or ECL_01067 or ECL_02891 or ECL_03872 or ECL_02891.
- Glycyl-L-glutamine + H2O <-> L-glutamine + Glycine in the cytosol. Hydrolysis of Glycyl-L-glutamine (EC 3.4.11.23), encoded by (ECL_00970 or YP_003611482.1) or (ECL_04594 or ECL_03785) or ECL_02707 or ECL_01067 or ECL_02891 or ECL_03872 or ECL_02891.
- Glycyl-L-glutamate + H2O <-> L-glutamate + Glycine in the cytosol. Hydrolysis of Glycyl-L-glutamate (EC 3.4.11.23), encoded by (ECL_00970 or YP_003611482.1) or (ECL_04594 or ECL_03785) or ECL_02707 or ECL_01067 or ECL_02891 or ECL_03872 or ECL_02891.
- Glycylleucine + H2O <-> Glycine + L-leucine in the cytosol. Hydrolysis of Glycylleucine (EC 3.4.11.2), encoded by (ECL_00970 or YP_003611482.1) or (ECL_04594 or ECL_03785) or ECL_02707 or ECL_01067 or ECL_02891 or ECL_03872 or ECL_02891.
- Glycylphenylalanine + H2O <-> Glycine + L-phenylalanine in the cytosol. Hydrolysis of Glycylphenylalanine (EC 3.4.11.2), encoded by (YP_003611482.1 or ECL_00970) or (ECL_04594 or ECL_03785) or ECL_02707 or ECL_01067 or ECL_02891 or ECL_03872 or ECL_02891.
- Glycylproline + H2O <-> Glycine + L-proline in the cytosol. Hydrolysis of Prolylglycine (EC 3.4.13.18), encoded by (YP_003611482.1 or ECL_00970) or (ECL_03785 or ECL_04594) or ECL_02707 or ECL_01067 or ECL_02891 or ECL_03872 or ECL_02891.
- Glycyl-L-tyrosine + H2O <-> Glycine + L-tyrosine in the cytosol. Hydrolysis of Glycyl-L-tyrosine (EC 3.4.11.23), encoded by (YP_003611482.1 or ECL_00970) or (ECL_03785 or ECL_04594) or ECL_02707 or ECL_01067 or ECL_02891 or ECL_03872 or ECL_02891.
- Gly-Cys + H2O -> L-cysteine + Glycine in the cytosol. Gly-Cys aminopeptidase, encoded by (YP_003611482.1 or ECL_00970) or (ECL_04594 or ECL_03785) or ECL_02707 or ECL_01067 or ECL_02891 or ECL_03872 or ECL_02891.